C5-Branched dibasic acid metabolism in an organism or community that the file does not name
Subsystem of Model Exported from COBRA Toolbox (ashi198/GSMM_internship), a genome-scale metabolic model of an organism or community that the file does not name. It holds 7 reactions and 10 genes.

1. 4-hydroxy-4-methyl-2-oxoglutarate pyruvate-lyase (pyruvate-forming) (R00008)
   Parapyruvate <=> 2 Pyruvate  (unknownCompartment1)
   Genes: WP_102296268.1
   Note: Included by getKEGGModelForOrganism (using HMMs)

2. pyruvate:pyruvate acetaldehydetransferase (decarboxylating); (R00226)
   CO2 + (S)-2-Acetolactate <=> 2 Pyruvate  (unknownCompartment1)
   Genes: WP_065105564.1 or WP_102281292.1 or WP_008219984.1
   Note: Included by getKEGGModelForOrganism (using HMMs)

3. rxn05109 (R07399)
   H2O + Pyruvate + Acetyl-CoA <=> CoA + (R)-2-Methylmalate  (unknownCompartment1)
   Genes: WP_102298543.1
   Note: Included by getKEGGModelForOrganism (using HMMs)

4. (R)-2-Methylmalate hydro-lyase (2-methylmaleate-forming) (R03896)
   (R)-2-Methylmalate <=> H2O + 2-Methylmaleate  (unknownCompartment1)
   Genes: WP_102298538.1 or WP_017105408.1
   Note: Included by getKEGGModelForOrganism (using HMMs)

5. 2-methylmaleate hydratase; (R03898)
   H2O + 2-Methylmaleate <=> D-erythro-3-Methylmalate  (unknownCompartment1)
   Genes: WP_102298538.1 or WP_017105408.1
   Note: Included by getKEGGModelForOrganism (using HMMs)

6. (2R,3S)-3-methylmalate:NAD+ oxidoreductase (R00994)
   NADH + CO2 + H+ + 2-Oxobutanoate <=> NAD+ + D-erythro-3-Methylmalate  (unknownCompartment1)
   Genes: WP_102298541.1
   Note: Included by getKEGGModelForOrganism (using HMMs)

7. Itaconate:CoA ligase (ADP-forming) (R02404)
   ATP + CoA + Itaconate <=> ADP + Orthophosphate + Itaconyl-CoA  (unknownCompartment1)
   Genes: WP_004734209.1 or WP_004734210.1
   Note: Included by getKEGGModelForOrganism (using HMMs)

Genes: WP_102296268.1, WP_065105564.1, WP_102281292.1, WP_008219984.1, WP_102298541.1, WP_004734209.1, WP_004734210.1, WP_102298538.1, WP_017105408.1, WP_102298543.1